One subsystem of 1437007.3 (emmamglass/PATHGENN), a genome-scale metabolic model of Streptococcus pyogenes STAB902: 6 reactions and 8 genes.
The model file names no subsystems; reactions are grouped by the subsystem or pathway that their identifiers have in BiGG, VMH, KEGG or MetaCyc, so a group may be only a fragment of its pathway.
Gene identifiers with a prefix, such as spg:SpyM3_0140, appear to be sequence matches in KEGG and can belong to other species.

1. L-ribulose-5-phosphate 4-epimerase, EC 5.1.3.4
   L-ribulose-5-phosphate <-> D-Xylulose5-phosphate  (cytosol)
   Genes: spg:SpyM3_0140

2. 3-dehydro-L-gulonate-6-phosphate carboxy-lyase, EC 4.1.1.85
   3-keto-L-gulonate-6-phosphate + H+ -> L-Xylulose 5-phosphate + CO2  (cytosol)
   Genes: spg:SpyM3_0138

3. Ribulose Phosphate 3 Epimerase, EC 5.-.-.-, 5.1.3.1, 5.1.3.22
   L-ribulose-5-phosphate <-> L-Xylulose 5-phosphate  (cytosol)
   Genes: spg:SpyM3_0139 or sia:M1425_2327

4. GALU, EC 2.7.7.9
   UTP + Glucose-1-phosphate <-> PPi + UDP-glucose  (cytosol)
   Genes: spg:SpyM3_1853 or spy:SPy_0224

5. 2-Dehydro-3-deoxy-D-gluconate:NAD+ 5-oxidoreductase, EC 1.1.1.125, 1.1.1.127
   2-keto-3-deoxygluconate + NAD <-> 2,5-Diketo-3-deoxy-D-gluconate + NADH + H+  (cytosol)
   Genes: saga:M5M_08075

6. D-xylose:NADP+ 1-oxidoreductase, EC 1.1.1.179
   beta-D-Xylose + NADP <-> D-Xylonolactone + NADPH + H+  (cytosol)
   Genes: pta:HPL003_12505

Subsystem: Pentose and glucuronate interconversions